combined_model (LewisLabUCSD/celegans_reconciliation): lipoic acid metabolism
Organism: an organism or community that the file does not name
4 reactions and 2 genes.

1. Lipoyl(octanoyl) transferase (RXN0_947_c), EC 2.3.1.181
   octanoyl-[acp] + non-lipoylated protein-lipoyl domain → holo-[acp] + octanoylated protein lipoyl-domain  (cytosol)

2. RXN0_949_c, EC 2.8.1.8
   2 sulfide(2-) + 2 S-Adenosyl-L-methionine + octanoylated protein lipoyl-domain → 2 L-methionine + 2 5-deoxyadenosine + lipoylated protein lipoyl-domain  (cytosol)
   Genes: M01F1.3
   Note: proteins: M01F1.3

3. lipoate—protein ligase (RXN_8654_c), EC 2.7.7.63
   H+ + ATP + (R)-lipoate → lipoyl-adenylate + Diphosphate  (cytosol)

4. lipoate—protein ligase (RXN_8655_c), EC 2.7.7.63
   lipoyl-adenylate + non-lipoylated protein-lipoyl domain → AMP + lipoylated protein lipoyl-domain  (cytosol)
   Genes: gip-2
   Note: proteins: C45G3.3